Gut microbiome atlas model msp_0223: Aminobenzoate degradation
Organism: [Clostridium] sp. L2-50 (metagenomic species pangenome msp_0223)
5 reactions.
The model file names no subsystems; reactions are grouped by the subsystem or pathway that their identifiers have in BiGG, VMH, KEGG or MetaCyc, so a group may be only a fragment of its pathway.

1. Anthranilate,NADH:oxygen oxidoreductase (1,2-hydroxylating,, EC 1.14.12.1
   NADH + O2 + 3 H+ + Anthranilate → NAD + CO2 + NH3 + Catechol  (cytosol)

2. Anthranilate,NADPH:oxygen oxidoreductase (1,2-hydroxylating,, EC 1.14.12.1
   NADPH + O2 + 3 H+ + Anthranilate → NADP + CO2 + NH3 + Catechol  (cytosol)

3. NADPH:p-benzoquinone oxidoreductase, EC 1.6.5.6, 1.6.5.2
   NADPH + H+ + Chinone → NADP + Quinol  (cytosol)

4. vanillate:oxygen oxidoreductase (demethylating), EC 1.14.13.82
   NADH + O2 + H+ + Vanillate → H2O + NAD + Formaldehyde + Protocatechuate  (cytosol)

5. 3-hydroxy-5-oxohexanoyl-CoA:acetate CoA-transferase, EC 2.8.3.8
   Acetyl-CoA + 3-Hydroxy-5-oxohexanoate ⇌ Acetate + 3-Hydroxy-5-oxohexanoyl-CoA  (cytosol)